Lactobacillus taiwanensis strain 111k (Tjmoutinho/Lactobacillus): genome-scale metabolic model of Lactobacillus taiwanensis
File 508451.19.xml in the GitHub repository Tjmoutinho/Lactobacillus.

The model has 872 reactions, 955 metabolites and 405 genes. Metabolites by compartment: cytosol 865, extracellular 90.
The model file names no subsystems; reactions are grouped by the subsystem or pathway that their identifiers have in BiGG, VMH, KEGG or MetaCyc, so a group may be only a fragment of its pathway.

Subsystems (reactions, genes):
- Reactions with no subsystem: 246, 178
- Transport: 95, 62
- Exchange and demand reactions: 91, 0
- Pyrimidine metabolism: 37, 33
- Purine metabolism: 32, 24
- Glycolysis / Gluconeogenesis: 17, 28
- Galactose metabolism: 15, 14
- Porphyrin and chlorophyll metabolism: 15, 1
- Pentose phosphate pathway: 15, 14
- Amino sugar and nucleotide sugar metabolism: 14, 12
- Starch and sucrose metabolism: 10, 9
- Pantothenate and CoA biosynthesis: 9, 4
- Alanine, aspartate and glutamate metabolism: 9, 9
- Terpenoid backbone biosynthesis: 9, 9
- Arginine and proline metabolism: 8, 6
- Glycerophospholipid metabolism: 8, 7
- One carbon pool by folate: 8, 5
- Nicotinate and nicotinamide metabolism: 8, 7
- Peptidoglycan biosynthesis: 7, 4
- Riboflavin metabolism: 7, 4
- Lysine biosynthesis: 7, 4
- Glycine, serine and threonine metabolism: 7, 9
- Pyruvate metabolism: 7, 9
- Pentose and glucuronate interconversions: 7, 8
- Naphthalene degradation: 7, 4
- Ubiquinone and other terpenoid-quinone biosynthesis: 7, 2
- Propanoate metabolism: 6, 9
- Primary bile acid biosynthesis: 6, 2
- Fatty acid elongation: 6, 1
- Fructose and mannose metabolism: 6, 6
- Anthocyanin biosynthesis: 6, 1
- Thiamine metabolism: 6, 5
- Streptomycin biosynthesis: 5, 6
- Tryptophan metabolism: 5, 2
- Vitamin B6 metabolism: 5, 2
- Sphingolipid metabolism: 4, 3
- Cysteine and methionine metabolism: 4, 6
- Atrazine degradation: 4, 3
- Retinol metabolism: 4, 4
- Histidine metabolism: 4, 4
- Tyrosine metabolism: 4, 5
- Valine, leucine and isoleucine degradation: 4, 1
- Geraniol degradation: 3, 1
- Drug metabolism - cytochrome P450: 3, 3
- Glutathione metabolism: 3, 3
- D-Glutamine and D-glutamate metabolism: 3, 3
- Limonene and pinene degradation: 2, 1
- Methane metabolism: 2, 4
- Citrate cycle (TCA cycle): 2, 2
- Ascorbate and aldarate metabolism: 2, 2
- Taurine and hypotaurine metabolism: 2, 3
- Phenylalanine metabolism: 2, 2
- Fatty Acid Degradation: 2, 4
- Steroid biosynthesis: 2, 1
- Carbon fixation in photosynthetic organisms: 2, 2
- Ether lipid metabolism: 2, 1
- Polycyclic aromatic hydrocarbon degradation: 2, 1
- Chloroalkane and chloroalkene degradation: 2, 3
- D-Alanine metabolism: 2, 2
- Carotenoid biosynthesis: 2, 2
- Glycosphingolipid biosynthesis - ganglio series: 2, 2
- Folate biosynthesis: 2, 1
- glycine betaine biosynthesis IV (from glycine): 2, 0
- superpathway of chorismate metabolism: 2, 0
- S-adenosyl-L-methionine cycle I: 1, 1
- (aminomethyl)phosphonate degradation: 1, 1
- beta-Alanine metabolism: 1, 1
- Phosphonate and phosphinate metabolism: 1, 1
- pyruvate fermentation to opines: 1, 1
- L-proline biosynthesis II (from arginine): 1, 1
- poly(ribitol phosphate) wall teichoic acid biosynthesis I (B. subtilis): 1, 1
- fructan biosynthesis: 1, 1
- glycerol degradation I: 1, 1
- citrate lyase activation: 1, 1
- Clavulanic acid biosynthesis: 1, 1
- Synthesis and degradation of ketone bodies: 1, 1
- succinoglycan biosynthesis: 1, 1
- Lysine degradation: 1, 0
- Flavone and flavonol biosynthesis: 1, 1
- Butanoate metabolism: 1, 1
- rubber biosynthesis: 1, 1
- Nitrogen metabolism: 1, 1
- sophoraflavanone G biosynthesis: 1, 1
- glycerol degradation V: 1, 3
- heterolactic fermentation: 1, 1
- ATP biosynthesis: 1, 5
- Lipopolysaccharide biosynthesis: 1, 1
- superpathway of methylglyoxal degradation: 1, 1
- aerobic respiration I (cytochrome c): 1, 1
- dibenzothiophene desulfurization: 1, 1
- lactose degradation II: 1, 1
- Cyanoamino acid metabolism: 1, 1
- ophiobolin F biosynthesis: 1, 1
- Metabolism of xenobiotics by cytochrome P450: 1, 3
- L-lysine biosynthesis V: 1, 1
- Glycerolipid metabolism: 1, 3
- Drug metabolism - other enzymes: 1, 1
- C5-Branched dibasic acid metabolism: 1, 1
- sedoheptulose bisphosphate bypass: 1, 3
- pentose phosphate pathway (oxidative branch) I: 1, 1
- superpathway of pentose and pentitol degradation: 1, 2
- Benzoate degradation: 1, 0
- L-leucine degradation I: 1, 0
- heptadecane biosynthesis: 1, 0
- Fatty acid biosynthesis: 1, 0
- enterobacterial common antigen biosynthesis: 1, 0
- L-isoleucine degradation I: 1, 0

Biomass reaction GramPositiveBiomass auto biomass: 41.2914 ATP + 0.00793966 NAD + 0.00793966 NADP + 0.00793966 CoA + 0.00793966 FAD + 0.00793966 Pyridoxal phosphate + 0.00793966 S-Adenosyl-L-methionine + 0.261005 L-Glutamate + 0.00793966 Heme + 0.00793966 Mn2+ + 0.409331 Glycine + 0.00793966 Zn2+ + 0.267561 L-Alanine + 0.0424026 GTP + 0.323695 L-Lysine + 0.148326 L-Aspartate + 0.00793966 GSH + 0.00793966 Sulfate + 0.193398 L-Arginine + 0.0261242 CTP + 0.261005 L-Glutamine + 0.216753 L-Serine + 0.00793966 TPP + 0.00793966 Cu2+ + 0.113498 L-Methionine + 0.0282247 UTP + 0.00793966 Ca2+ + 0.0544956 L-Tryptophan + 0.176189 L-Phenylalanine + 41.257 H+ + 0.11104 L-Tyrosine + 0.056954 L-Cysteine + 0.00793966 Tetrahydrofolate + 0.00793966 Cl- + 0.34746 L-Leucine + 0.0176856 dATP + 0.00793966 Putrescine + 0.0819482 L-Histidine + 0.161028 L-Proline + 0.148326 L-Asparagine + 0.00793966 Co2+ + 0.307716 L-Valine + 0.186842 L-Threonine + 0.00793966 Calomide + 0.00793966 10-Formyltetrahydrofolate + 0.00793966 K+ + 0.00793966 Riboflavin + 0.0091922 dGTP + 0.00793966 Mg + 0.00793966 Spermidine + 0.270429 L-Isoleucine + 0.00793966 5-Methyltetrahydrofolate + 0.0091922 dCTP + 0.0176856 TTP + 0.00793966 Siroheme + 0.00180606 Bactoprenyl diphosphate + 0.00793966 Fe2+ + 0.00793966 fe3 + 0.00180606 tcam + 0.00793966 ACP + 0.00793966 2-Demethylmenaquinone 8 + 0.00793966 Menaquinone 8 + 0.00858713 phosphatidylethanolamine dioctadecanoyl + 0.00858713 Phosphatidylglycerol dioctadecanoyl + 0.00793966 Ubiquinone-8 + 0.00180606 Peptidoglycan polymer (n subunits) + 0.00180606 glycerol teichoic acid (n=45), linked, unsubstituted + 0.00180606 glycerol teichoic acid (n=45), linked, D-ala substituted + 0.00180606 glycerol teichoic acid (n=45), linked, glucose substituted + 0.00858713 Diisoheptadecanoylphosphatidylethanolamine + 0.00858713 Dianteisoheptadecanoylphosphatidylethanolamine + 0.00858713 Diisoheptadecanoylphosphatidylglycerol + 0.00858713 Dianteisoheptadecanoylphosphatidylglycerol + 0.00180606 Stearoyllipoteichoic acid (n=24), linked, unsubstituted + 0.00180606 Isoheptadecanoyllipoteichoic acid (n=24), linked, unsubstituted + 0.00180606 Anteisoheptadecanoyllipoteichoic acid (n=24), linked, unsubstituted + 0.00180606 Stearoyllipoteichoic acid (n=24), linked, glucose substituted + 0.00180606 Isoheptadecanoyllipoteichoic acid (n=24), linked, glucose substituted + 0.00180606 Anteisoheptadecanoyllipoteichoic acid (n=24), linked, glucose substituted + 0.00180606 Stearoyllipoteichoic acid (n=24), linked, N-acetyl-D-glucosamine + 0.00180606 Isoheptadecanoyllipoteichoic acid (n=24), linked, N-acetyl-D-glucosamine + 0.00180606 Anteisoheptadecanoyllipoteichoic acid (n=24), linked, N-acetyl-D-glucosamine + 0.00180606 Stearoyllipoteichoic acid (n=24), linked, D-alanine substituted + 0.00180606 Isoheptadecanoyllipoteichoic acid (n=24), linked, D-alanine substituted + 0.00180606 Anteisoheptadecanoyllipoteichoic acid (n=24), linked, D-alanine substituted + 0.00858713 Stearoylcardiolipin (B. subtilis) + 0.00858713 Isoheptadecanoylcardiolipin (B. subtilis) + 0.00858713 Anteisoheptadecanoylcardiolipin (B. subtilis) + Protein biosynthesis + DNA replication + RNA transcription => 45.354 H2O + 41.257 ADP + 41.2491 Phosphate + 0.184902 PPi + 0.00793966 Dimethylbenzimidazole + 0.00793966 Cobinamide + Biomass + 0.00793966 apo-ACP + 0.00722423 Peptidoglycan polymer (n-1 subunits)